2702.94 (emmamglass/bacterialvaginosis_interactions): Cysteine and methionine metabolism
Organism: Gardnerella vaginalis
20 reactions and 23 genes.
The model file names no subsystems; reactions are grouped by the subsystem or pathway that their identifiers have in BiGG, VMH, KEGG or MetaCyc, so a group may be only a fragment of its pathway.
Gene identifiers with a prefix, such as mfc:BRM9_1357, appear to be sequence matches in KEGG and can belong to other species.

- Succinyl-CoA + L-Homoserine → O-Succinyl-L-homoserine + CoA in the cytosol. Homoserine O-Succinyltransferase (EC 2.3.1.46), encoded by mfc:BRM9_1357 or bgx:ESN35_01705.
- Acetyl-CoA + L-Homoserine → CoA + O-Acetyl-L-homoserine in the cytosol. Acetyl-CoA:L-homoserine O-acetyltransferase (EC 2.3.1.31), encoded by mfc:BRM9_1357 or bgx:ESN35_01705.
- H2S + O-Acetyl-L-homoserine → Homocysteine + Acetate in the cytosol. O-Acetyl-L-Homoserine:Hydrogen Sulfide S-(3-Amino-3-Carboxypropyl)Transferase (EC 2.5.1.49, 4.2.99.10), encoded by bbp:BBPR_1213.
- 5-Methyltetrahydropteroyltri-L-glutamate + Homocysteine → L-Methionine + Tetrahydropteroyltri-L-glutamate in the cytosol. 5-Methyltetrahydropteroyltriglutamate---Homocysteine S-Methyltransferase (EC 2.1.1.14), encoded by ard:AXF14_09265 or bcat:BBCT_0859.
- 4-methylthio 2-oxobutyrate + L-Glutamate ⇌ 2-Oxoglutarate + L-Methionine in the cytosol. 2-keto-4-methylthiobutyrate transamination (EC 2.6.1.5, 2.6.1.57), encoded by mdv:C5Q96_00430.
- L-Cysteate + 2-Oxoglutarate ⇌ 3-Sulfopyruvate + L-Glutamate in the cytosol. L-Cysteate:2-oxoglutarate aminotransferase (EC 2.6.1.1), encoded by bgx:ESN35_09405.
- 3-Sulfinoalanine + 2-Oxoglutarate ⇌ 3-Sulfinopyruvate + L-Glutamate in the cytosol. 3-Sulfino-L-Alanine:2-Oxoglutarate Aminotransferase (EC 2.6.1.1), encoded by bgx:ESN35_09405.
- Mercaptopyruvate + L-Glutamate ⇌ 2-Oxoglutarate + L-Cysteine in the cytosol. CGT (EC 2.6.1.1, 2.6.1.3), encoded by bgx:ESN35_09405.
- H2O + L-Cysteine → NH3 + Pyruvate + H+ + H2S in the cytosol. L-Cysteine Hydrogen-Sulfide-Lyase (Deaminating; Pyruvate-Forming) (EC 4.1.99.1, 4.4.1.1, 4.4.1.28), encoded by caer:CSV91_00195 or badl:BADO_0519.
- L-Cystine + H2O ⇌ Thiocysteine + NH3 + Pyruvate in the cytosol. L-Cystine L-Cysteine-Lyase (Deaminating) (EC 4.4.1.1, 4.4.1.8), encoded by caer:CSV91_00195 or badl:BADO_0519.
- H2O + ATP + L-Methionine → Phosphate + PPi + S-Adenosyl-L-methionine + H+ in the cytosol. Methionine Adenosyltransferase (EC 2.5.1.6), encoded by btp:D805_1161.
- S-Adenosyl-L-methionine + DNA cytosine ⇌ S-Adenosyl-homocysteine + DNA 5-methylcytosine + H+ in the cytosol. DNA (cytosine-5-)-methyltransferase (EC 2.1.1.37), encoded by carg:RSJ17_01985 or mho:MHO_0360 or smf:Smon_1245 or cbac:JI75_05965 or rter:IDM49_00655 or ank:AnaeK_3948.
- H2O + S-Adenosyl-homocysteine ⇌ S-Ribosylhomocysteine + Adenine in the cytosol. S-Adenosyl-L-homocysteine homocysteinylribohydrolase (EC 3.2.2.9), encoded by btp:D805_1494 or bfm:BP422_16595 or bka:AH68_01980.
- 5-Methylthioadenosine + H2O ⇌ 5-Methylthio-D-ribose + Adenine in the cytosol. 5'-methylthioadenosine nucleosidase (EC 3.2.2.16, 3.2.2.9), encoded by btp:D805_1494 or bfm:BP422_16595 or bka:AH68_01980.
- S-Ribosylhomocysteine → N-(3-Oxododecanoyl)homoserine lactone + Homocysteine in the cytosol. S-(5-deoxy-D-ribos-5-yl)-L-homocysteine homocysteine-lyase[(4S)-4,5-dihydroxypentan-2,3-dione-forming] (EC 4.4.1.21), encoded by badl:BADO_0505.
- Homocysteine + 5-Methyltetrahydrofolate ⇌ L-Methionine + Tetrahydrofolate in the cytosol. 5-Methyltetrahydrofolate:L-homocysteine S-methyltransferase (EC 2.1.1.13), encoded by daa:AKL17_2636.
- H2O + S-Adenosyl-homocysteine ⇌ Homocysteine + Adenosine in the cytosol. ADENOSYLHOMOCYSTEINASE-RXN (EC 3.3.1.1), encoded by bgx:ESN35_08800.
- (2R)-2-azaniumyl-4-{[(2R)-2-azaniumyl-2-carboxylatoethyl]sulfanyl}butanoate + H2O → NH3 + Pyruvate + Homocysteine in the cytosol. Beta-cystathionase (EC 4.4.1.8), encoded by caer:CSV91_00195 or badl:BADO_0519.
- 3-Mercaptolactate + NAD ⇌ NADH + H+ + Mercaptopyruvate in the cytosol. 3-Mercaptolactate:NAD+ oxidoreductase (EC 1.1.1.27), encoded by bpsp:AH67_06555.
- Acetyl-CoA + L-Serine ⇌ O-Acetyl-L-serine + CoA in the cytosol. Acetyl-Coa:L-Serine O-Acetyltransferase (EC 2.3.1.30), no gene assigned.

Genes: bbp:BBPR_1213, carg:RSJ17_01985, mho:MHO_0360, smf:Smon_1245, cbac:JI75_05965, rter:IDM49_00655, ank:AnaeK_3948, bgx:ESN35_09405, mfc:BRM9_1357, bgx:ESN35_01705, btp:D805_1494, bfm:BP422_16595, bka:AH68_01980, ard:AXF14_09265, bcat:BBCT_0859, mdv:C5Q96_00430, badl:BADO_0505, caer:CSV91_00195, badl:BADO_0519, btp:D805_1161, bpsp:AH67_06555, daa:AKL17_2636, bgx:ESN35_08800